One subsystem of Genome-scale model of Yarrowia lipolytica W29 (yhong075-sketch/iyali26_gem), a genome-scale metabolic model of Yarrowia lipolytica: 24 reactions and 13 genes.

1. 3-isopropylmalate dehydratase, EC 4.2.1.33
   2-Isopropylmaleate <-> H2O + 2-Isopropylmaleate  (cytoplasm)
   Genes: COBRAProtein31

2. 2-isopropylmalate hydratase, EC 4.2.1.33
   H2O + 2-Isopropylmaleate <-> 2-Isopropylmaleate  (cytoplasm)
   Genes: COBRAProtein31

3. 3-isopropylmalate dehydrogenase, EC 1.1.1.85
   2-Isopropylmaleate + NAD+ -> Ps hs 18 1 18 1 + (2S)-2-isopropyl-3-oxosuccinate + NADH  (cytoplasm)
   Genes: COBRAProtein47

4. 2-oxo-4-methyl-3-carboxypentanoate decarboxylation, EC 1.1.1.85
   Ps hs 18 1 18 1 + (2S)-2-isopropyl-3-oxosuccinate -> 4-Methyl-2-oxopentanoate + Carbon monoxide  (cytoplasm)
   Genes: COBRAProtein36 Closed in the default model.

5. dihydroxy-acid dehydratase (2,3-dihydroxy-3-methylbutanoate), EC 4.2.1.9
   (R)-2,3-Dihydroxy-3-methylbutanoate -> H2O + 3-Methyl-2-oxobutanoate  (mitochondria)
   Genes: COBRAProtein281

6. 2-isopropylmalate synthase, EC 2.3.3.13
   H2O + 3-Methyl-2-oxobutanoate + Acetyl-CoA -> Ps hs 18 1 18 1 + 2-Isopropylmaleate + CoA  (mitochondria)
   Genes: COBRAProtein32

7. 2-aceto-2-hydroxybutanoate synthase, EC 2.2.1.6
   Pyruvate + Ps hs 18 1 18 1 + 2-Oxobutanoate -> (S)-2-Aceto-2-hydroxybutanoate + Carbon monoxide  (mitochondria)
   Genes: COBRAProtein15 or (COBRAProtein16 and COBRAProtein15)

8. ketol-acid reductoisomerase (2-aceto-2-hydroxybutanoate), EC 1.1.1.86
   Ps hs 18 1 18 1 + (S)-2-Aceto-2-hydroxybutanoate + NADPH -> NADP+ + (R)-2,3-Dihydroxy-3-methylpentanoate  (mitochondria)
   Genes: COBRAProtein74

9. dihydroxy-acid dehydratase (2,3-dihydroxy-3-methylpentanoate), EC 4.2.1.9
   (R)-2,3-Dihydroxy-3-methylpentanoate -> H2O + (S)-3-Methyl-2-oxopentanoate  (mitochondria)
   Genes: COBRAProtein281

10. isoleucine transaminase, EC 2.6.1.42
   2-Oxoglutarate + L-Isoleucine <-> L-Glutamate + (S)-3-Methyl-2-oxopentanoate  (mitochondria)
   Genes: COBRAProtein36

11. leucine transaminase, EC 2.6.1.42
   2-Oxoglutarate + L-Leucine <-> L-Glutamate + 4-Methyl-2-oxopentanoate  (mitochondria)
   Genes: COBRAProtein36

12. valine transaminase, mitochondiral, EC 2.6.1.42
   2-Oxoglutarate + L-Valine <-> L-Glutamate + 3-Methyl-2-oxobutanoate  (mitochondria)
   Genes: COBRAProtein36

13. 2-oxo-4-methyl-3-carboxypentanoate decarboxylation, EC 1.1.1.85
   Ps hs 18 1 18 1 + (2S)-2-isopropyl-3-oxosuccinate -> Carbon monoxide + 4-Methyl-2-oxopentanoate  (mitochondria)
   Genes: COBRAProtein36

14. acetolactate synthase, EC 1.1.1.86
   2 Pyruvate + Ps hs 18 1 18 1 -> Carbon monoxide + Phenylacetic acid  (mitochondria)
   Genes: COBRAProtein15 or (COBRAProtein16 and COBRAProtein15)

15. isoleucine transaminase, EC 2.6.1.42
   2-Oxoglutarate + L-Isoleucine -> L-Glutamate + (S)-3-Methyl-2-oxopentanoate  (cytoplasm)
   Genes: COBRAProtein36 Closed in the default model.

16. isoleucyl-tRNA synthetase, EC 6.1.1.5
   ATP + L-Isoleucine + tRNA(Ile) -> AMP + Diphosphate + isoleucyl-tRNA(Ile)  (cytoplasm)
   Genes: COBRAProtein454

17. isoleucyl-tRNA synthetase, EC 6.1.1.5
   ATP + L-Isoleucine + TRNA(Ile) -> AMP + Diphosphate + isoleucyl-tRNA(Ile)  (mitochondria)
   Genes: COBRAProtein455

18. leucine transaminase, EC 2.6.1.42
   2-Oxoglutarate + L-Leucine -> L-Glutamate + 4-Methyl-2-oxopentanoate  (cytoplasm)
   Genes: COBRAProtein36 Closed in the default model.

19. leucyl-tRNA synthetase, EC 6.1.1.4
   ATP + L-Leucine + tRNA(Leu) -> AMP + Diphosphate + leucyl-tRNA(Leu)  (cytoplasm)
   Genes: COBRAProtein475

20. leucyl-tRNA synthetase, EC 6.1.1.4
   ATP + L-Leucine + TRNA(Leu) -> AMP + Diphosphate + leucyl-tRNA(Leu)  (mitochondria)
   Genes: COBRAProtein476

21. valine transaminase, EC 2.6.1.42
   2-Oxoglutarate + L-Valine -> L-Glutamate + 3-Methyl-2-oxobutanoate  (cytoplasm)
   Genes: COBRAProtein36 Closed in the default model.

22. 2-isopropylmalate synthase, EC 2.3.3.13
   H2O + 3-Methyl-2-oxobutanoate + Acetyl-CoA -> Ps hs 18 1 18 1 + 2-Isopropylmaleate + CoA  (cytoplasm)
   Genes: COBRAProtein32

23. valyl-tRNA synthetase, EC 6.1.1.9
   ATP + L-Valine + tRNA(Val) -> AMP + Diphosphate + valyl-tRNA(Val)  (cytoplasm)
   Genes: COBRAProtein677

24. valyl-tRNA synthetase, EC 6.1.1.9
   ATP + L-Valine + TRNA(Val) -> AMP + Diphosphate + valyl-tRNA(Val)  (mitochondria)
   Genes: COBRAProtein677

Genes: COBRAProtein15, COBRAProtein16, COBRAProtein31, COBRAProtein32, COBRAProtein36, COBRAProtein47, COBRAProtein281, COBRAProtein454, COBRAProtein455, COBRAProtein74, COBRAProtein475, COBRAProtein476, COBRAProtein677

Subsystem: Valine, leucine and isoleucine biosynthesis